agita_genomic (mishakula-group/Dechloromonas_agitata_GSM), a genome-scale metabolic model of an organism or community that the file does not name: subsystems with one or two reactions (part 2 of 4)

1. ATP:L-aspartate 4-phosphotransferase, EC 2.7.2.4
   ATP-c0 + L-Aspartate-c0 <=> ADP-c0 + 4-Phospho-L-aspartate-c0  (cytosol)
   Genes: NZ_KI912532_1_2392400_2393596
2. L-Aspartate-4-semialdehyde:NADP+ oxidoreductase (phosphorylating), EC 1.2.1.11
   Phosphate-c0 + NADP-c0 + L-Aspartate4-semialdehyde-c0 <=> H+-c0 + NADPH-c0 + 4-Phospho-L-aspartate-c0  (cytosol)
   Genes: NZ_KI912532_1_103716_102592
Subsystem: norspermidine biosynthesis

1. ATP:L-aspartate 4-phosphotransferase, EC 2.7.2.4
   ATP-c0 + L-Aspartate-c0 <=> ADP-c0 + 4-Phospho-L-aspartate-c0  (cytosol)
   Genes: NZ_KI912532_1_2392400_2393596
2. L-Aspartate-4-semialdehyde:NADP+ oxidoreductase (phosphorylating), EC 1.2.1.11
   Phosphate-c0 + NADP-c0 + L-Aspartate4-semialdehyde-c0 <=> H+-c0 + NADPH-c0 + 4-Phospho-L-aspartate-c0  (cytosol)
   Genes: NZ_KI912532_1_103716_102592
Subsystem: grixazone biosynthesis

1. ATP:L-aspartate 4-phosphotransferase, EC 2.7.2.4
   ATP-c0 + L-Aspartate-c0 <=> ADP-c0 + 4-Phospho-L-aspartate-c0  (cytosol)
   Genes: NZ_KI912532_1_2392400_2393596
2. L-Aspartate-4-semialdehyde:NADP+ oxidoreductase (phosphorylating), EC 1.2.1.11
   Phosphate-c0 + NADP-c0 + L-Aspartate4-semialdehyde-c0 <=> H+-c0 + NADPH-c0 + 4-Phospho-L-aspartate-c0  (cytosol)
   Genes: NZ_KI912532_1_103716_102592
Subsystem: L-methionine biosynthesis IV

1. ATP:L-aspartate 4-phosphotransferase, EC 2.7.2.4
   ATP-c0 + L-Aspartate-c0 <=> ADP-c0 + 4-Phospho-L-aspartate-c0  (cytosol)
   Genes: NZ_KI912532_1_2392400_2393596
2. L-Aspartate-4-semialdehyde:NADP+ oxidoreductase (phosphorylating), EC 1.2.1.11
   Phosphate-c0 + NADP-c0 + L-Aspartate4-semialdehyde-c0 <=> H+-c0 + NADPH-c0 + 4-Phospho-L-aspartate-c0  (cytosol)
   Genes: NZ_KI912532_1_103716_102592
Subsystem: cremeomycin biosynthesis

1. ATP:L-aspartate 4-phosphotransferase, EC 2.7.2.4
   ATP-c0 + L-Aspartate-c0 <=> ADP-c0 + 4-Phospho-L-aspartate-c0  (cytosol)
   Genes: NZ_KI912532_1_2392400_2393596
2. L-Aspartate-4-semialdehyde:NADP+ oxidoreductase (phosphorylating), EC 1.2.1.11
   Phosphate-c0 + NADP-c0 + L-Aspartate4-semialdehyde-c0 <=> H+-c0 + NADPH-c0 + 4-Phospho-L-aspartate-c0  (cytosol)
   Genes: NZ_KI912532_1_103716_102592
Subsystem: PWY-6559-2

1. L-aspartate:ammonia ligase (AMP-forming), EC 6.3.5.4
   NH3-c0 + ATP-c0 + L-Aspartate-c0 => PPi-c0 + 2 H+-c0 + AMP-c0 + L-Asparagine-c0  (cytosol)
   Genes: NZ_KI912532_1_3226402_3228177
2. L-aspartate:L-glutamine amido-ligase (AMP-forming), EC 6.3.5.4
   H2O-c0 + ATP-c0 + L-Glutamine-c0 + L-Aspartate-c0 => PPi-c0 + 2 H+-c0 + L-Glutamate-c0 + AMP-c0 + L-Asparagine-c0  (cytosol)
   Genes: NZ_KI912532_1_3226402_3228177
Subsystem: L-asparagine biosynthesis I

1. L-aspartate:ammonia ligase (AMP-forming), EC 6.3.5.4
   NH3-c0 + ATP-c0 + L-Aspartate-c0 => PPi-c0 + 2 H+-c0 + AMP-c0 + L-Asparagine-c0  (cytosol)
   Genes: NZ_KI912532_1_3226402_3228177
Subsystem: L-asparagine biosynthesis II

1. L-Asparagine amidohydrolase, EC 3.5.1.38, 3.5.1.2
   H2O-c0 + L-Asparagine-c0 => NH3-c0 + L-Aspartate-c0  (cytosol)
   Genes: NZ_KI912532_1_1779563_1780186
Subsystem: PWY-8402

1. L-aspartate 1-carboxy-lyase (beta-alanine-forming), EC 4.1.1.11
   H+-c0 + L-Aspartate-c0 => CO2-c0 + beta-Alanine-c0  (cytosol)
   Genes: NZ_KI912532_1_3531838_3532218
2. 3-Sulfo-L-alanine carboxy-lyase (taurine-forming), EC 4.1.1.29
   H+-c0 + L-Cysteate-c0 => CO2-c0 + Taurine-c0  (cytosol)
   Genes: NZ_KI912532_1_3503578_3502409
Subsystem: L-glutamate degradation IX (via 4-aminobutanoate)

1. L-aspartate 1-carboxy-lyase (beta-alanine-forming), EC 4.1.1.11
   H+-c0 + L-Aspartate-c0 => CO2-c0 + beta-Alanine-c0  (cytosol)
   Genes: NZ_KI912532_1_3531838_3532218
Subsystem: beta-alanine biosynthesis III

1. L-Aspartate ammonia-lyase, EC 3.5.1.38, 3.5.1.2
   L-Aspartate-c0 => NH3-c0 + Fumarate-c0  (cytosol)
   Genes: NZ_KI912532_1_1779563_1780186
Subsystem: PWY-8419

1. L-glutamate:L-cysteine gamma-ligase (ADP-forming), EC 6.3.2.2
   ATP-c0 + L-Glutamate-c0 + L-Cysteine-c0 => Phosphate-c0 + H+-c0 + ADP-c0 + gamma-Glutamylcysteine-c0  (cytosol)
   Genes: NZ_KI912532_1_3031204_3030086
2. gamma-L-glutamyl-L-cysteine:glycine ligase (ADP-forming), EC 6.3.2.3
   ATP-c0 + Glycine-c0 + gamma-Glutamylcysteine-c0 => Phosphate-c0 + H+-c0 + ADP-c0 + GSH-c0  (cytosol)
   Genes: NZ_KI912532_1_871233_872174
Subsystem: glutathione biosynthesis

1. L-glutamate:L-cysteine gamma-ligase (ADP-forming), EC 6.3.2.2
   ATP-c0 + L-Glutamate-c0 + L-Cysteine-c0 => Phosphate-c0 + H+-c0 + ADP-c0 + gamma-Glutamylcysteine-c0  (cytosol)
   Genes: NZ_KI912532_1_3031204_3030086
2. gamma-L-glutamyl-L-cysteine:glycine ligase (ADP-forming), EC 6.3.2.3
   ATP-c0 + Glycine-c0 + gamma-Glutamylcysteine-c0 => Phosphate-c0 + H+-c0 + ADP-c0 + GSH-c0  (cytosol)
   Genes: NZ_KI912532_1_871233_872174
Subsystem: ophthalmate biosynthesis

1. ATP:sulfate adenylyltransferase, EC 2.7.7.4
   ATP-c0 + Sulfate-c0 <=> PPi-c0 + APS-c0  (cytosol)
   Genes: NZ_KI912532_1_2182752_2181505 and NZ_KI912532_1_2183699_2182773
Subsystem: dissimilatory sulfate reduction I (to hydrogen sufide))

1. ATP:sulfate adenylyltransferase, EC 2.7.7.4
   ATP-c0 + Sulfate-c0 <=> PPi-c0 + APS-c0  (cytosol)
   Genes: NZ_KI912532_1_2182752_2181505 and NZ_KI912532_1_2183699_2182773
2. sulphite reductase, EC 1.8.7.1
   6 H+-c0 + Sulfite-c0 + 6 Reducedferredoxin-c0 => 3 H2O-c0 + H2S-c0 + 6 Oxidizedferredoxin-c0  (cytosol)
   Genes: NZ_KI912532_1_2194967_2193306
Subsystem: PWY1ZNC-1

1. ATP:sulfate adenylyltransferase, EC 2.7.7.4
   ATP-c0 + Sulfate-c0 <=> PPi-c0 + APS-c0  (cytosol)
   Genes: NZ_KI912532_1_2182752_2181505 and NZ_KI912532_1_2183699_2182773
Subsystem: sulfite oxidation III

1. ATP:sulfate adenylyltransferase, EC 2.7.7.4
   ATP-c0 + Sulfate-c0 <=> PPi-c0 + APS-c0  (cytosol)
   Genes: NZ_KI912532_1_2182752_2181505 and NZ_KI912532_1_2183699_2182773
Subsystem: sulfate activation for sulfonation

1. ATP:sulfate adenylyltransferase, EC 2.7.7.4
   ATP-c0 + Sulfate-c0 <=> PPi-c0 + APS-c0  (cytosol)
   Genes: NZ_KI912532_1_2182752_2181505 and NZ_KI912532_1_2183699_2182773
2. AMP,sulfite:glutathione-disulfide oxidoreductase (adenosine-5'-phosphosulfate-forming), EC 1.8.4.9
   2 GSH-c0 + APS-c0 => H+-c0 + AMP-c0 + Sulfite-c0 + Oxidized glutathione-c0  (cytosol)
   Genes: NZ_KI912532_1_2192727_2192050
Subsystem: selenate reduction

1. ATP:riboflavin 5'-phosphotransferase, EC 2.7.1.26
   ATP-c0 + Riboflavin-c0 => H+-c0 + ADP-c0 + FMN-c0  (cytosol)
   Genes: NZ_KI912532_1_2066535_2067404
Subsystem: roseoflavin biosynthesis

1. L-Arginine amidinohydrolase, EC 3.5.3.1
   H2O-c0 + L-Arginine-c0 => Ornithine-c0 + Urea-c0  (cytosol)
Subsystem: L-arginine degradation VII (arginase 3 pathway)

1. L-Arginine amidinohydrolase, EC 3.5.3.1
   H2O-c0 + L-Arginine-c0 => Ornithine-c0 + Urea-c0  (cytosol)
Subsystem: canavanine degradation

1. L-Arginine amidinohydrolase, EC 3.5.3.1
   H2O-c0 + L-Arginine-c0 => Ornithine-c0 + Urea-c0  (cytosol)
Subsystem: putrescine biosynthesis III

1. acetyl-CoA:L-serine O-acetyltransferase, EC 2.3.1.30
   Acetyl-CoA-c0 + L-Serine-c0 => CoA-c0 + O-Acetyl-L-serine-c0  (cytosol)
   Genes: NZ_KI912532_1_2614595_2615272
Subsystem: D-cycloserine biosynthesis

1. acetyl-CoA:L-serine O-acetyltransferase, EC 2.3.1.30
   Acetyl-CoA-c0 + L-Serine-c0 => CoA-c0 + O-Acetyl-L-serine-c0  (cytosol)
   Genes: NZ_KI912532_1_2614595_2615272
Subsystem: N-3-oxalyl-L-2,3-diaminopropanoate biosynthesis

1. methanol:hydrogen-peroxide oxidoreductase, EC 1.11.1.6, 1.11.1.21
   H2O2-c0 + Methanol-c0 => 2 H2O-c0 + Formaldehyde-c0  (cytosol)
   Genes: NZ_KI912532_1_2371331_2373484
Subsystem: betanidin degradation

1. methanol:hydrogen-peroxide oxidoreductase, EC 1.11.1.6, 1.11.1.21
   H2O2-c0 + Methanol-c0 => 2 H2O-c0 + Formaldehyde-c0  (cytosol)
   Genes: NZ_KI912532_1_2371331_2373484
Subsystem: matairesinol biosynthesis

1. methanol:hydrogen-peroxide oxidoreductase, EC 1.11.1.6, 1.11.1.21
   H2O2-c0 + Methanol-c0 => 2 H2O-c0 + Formaldehyde-c0  (cytosol)
   Genes: NZ_KI912532_1_2371331_2373484
Subsystem: sesamin biosynthesis

1. methanol:hydrogen-peroxide oxidoreductase, EC 1.11.1.6, 1.11.1.21
   H2O2-c0 + Methanol-c0 => 2 H2O-c0 + Formaldehyde-c0  (cytosol)
   Genes: NZ_KI912532_1_2371331_2373484
Subsystem: justicidin B biosynthesis

1. methanol:hydrogen-peroxide oxidoreductase, EC 1.11.1.6, 1.11.1.21
   H2O2-c0 + Methanol-c0 => 2 H2O-c0 + Formaldehyde-c0  (cytosol)
   Genes: NZ_KI912532_1_2371331_2373484
Subsystem: baicalein degradation (hydrogen peroxide detoxification)

1. methanol:hydrogen-peroxide oxidoreductase, EC 1.11.1.6, 1.11.1.21
   H2O2-c0 + Methanol-c0 => 2 H2O-c0 + Formaldehyde-c0  (cytosol)
   Genes: NZ_KI912532_1_2371331_2373484
Subsystem: luteolin triglucuronide degradation

1. methanol:hydrogen-peroxide oxidoreductase, EC 1.11.1.6, 1.11.1.21
   H2O2-c0 + Methanol-c0 => 2 H2O-c0 + Formaldehyde-c0  (cytosol)
   Genes: NZ_KI912532_1_2371331_2373484
Subsystem: xanthommatin biosynthesis

1. Formaldehyde:NAD+ oxidoreductase, EC 1.2.1.46
   H2O-c0 + NAD-c0 + Formaldehyde-c0 => 2 H+-c0 + NADH-c0 + Formate-c0  (cytosol)
   Genes: NZ_KI912532_1_1972433_1970919
Subsystem: formaldehyde oxidation IV (thiol-independent)

1. ATP:thiamin-phosphate phosphotransferase, EC 2.7.4.16
   H+-c0 + ATP-c0 + Thiamine phosphate-c0 => TPP-c0 + ADP-c0  (cytosol)
   Genes: NZ_KI912532_1_1343973_1343002
Subsystem: thiamine salvage I

1. S-Adenosyl-L-methionine:L-methionine S-methyltransferase, EC 2.1.1.12
   L-Methionine-c0 + S-Adenosyl-L-methionine-c0 <=> S-Adenosyl-homocysteine-c0 + S-Methyl-L-methionine-c0  (cytosol)
   Genes: NZ_KI912532_1_654248_653067
Subsystem: S-methyl-L-methionine cycle

1. S-Adenosyl-L-methionine:L-methionine S-methyltransferase, EC 2.1.1.12
   L-Methionine-c0 + S-Adenosyl-L-methionine-c0 <=> S-Adenosyl-homocysteine-c0 + S-Methyl-L-methionine-c0  (cytosol)
   Genes: NZ_KI912532_1_654248_653067
Subsystem: seleno-amino acid detoxification and volatilization II

1. L-Phenylalanine:2-oxoglutarate aminotransferase, EC 2.6.1.57
   2-Oxoglutarate-c0 + L-Phenylalanine-c0 <=> L-Glutamate-c0 + Phenylpyruvate-c0  (cytosol)
   Genes: NZ_KI912532_1_2686672_2685488
Subsystem: L-histidine degradation V

1. L-Phenylalanine:2-oxoglutarate aminotransferase, EC 2.6.1.57
   2-Oxoglutarate-c0 + L-Phenylalanine-c0 <=> L-Glutamate-c0 + Phenylpyruvate-c0  (cytosol)
   Genes: NZ_KI912532_1_2686672_2685488
Subsystem: L-homophenylalanine biosynthesis

1. farnesyl-diphosphate:farnesyl-diphosphate farnesyltransferase, EC 2.5.1.21
   2 Farnesyldiphosphate-c0 => PPi-c0 + H+-c0 + Presqualene diphosphate-c0  (cytosol)
   Genes: NZ_KI912532_1_2899591_2900394 or NZ_KI912532_1_2900414_2901145
Subsystem: epoxysqualene biosynthesis

1. farnesyl-diphosphate:farnesyl-diphosphate farnesyltransferase, EC 2.5.1.21
   2 Farnesyldiphosphate-c0 => PPi-c0 + H+-c0 + Presqualene diphosphate-c0  (cytosol)
   Genes: NZ_KI912532_1_2899591_2900394 or NZ_KI912532_1_2900414_2901145
Subsystem: staphyloxanthin biosynthesis

1. farnesyl-diphosphate:farnesyl-diphosphate farnesyltransferase, EC 2.5.1.21
   2 Farnesyldiphosphate-c0 => PPi-c0 + H+-c0 + Presqualene diphosphate-c0  (cytosol)
   Genes: NZ_KI912532_1_2899591_2900394 or NZ_KI912532_1_2900414_2901145
Subsystem: 4,4'-diapolycopenedioate biosynthesis

1. (S)-Lactate:NAD+ oxidoreductase, EC 1.1.1.27
   NAD-c0 + L-Lactate-c0 <=> H+-c0 + Pyruvate-c0 + NADH-c0  (cytosol)
   Genes: NZ_KI912532_1_242285_241002 or NZ_KI912532_1_2825652_2827037
2. 3-Mercaptolactate:NAD+ oxidoreductase, EC 1.1.1.27
   NAD-c0 + 3-Mercaptolactate <=> H+-c0 + NADH-c0 + Mercaptopyruvate-c0  (cytosol)
   Genes: NZ_KI912532_1_242285_241002 or NZ_KI912532_1_2825652_2827037
Subsystem: pyruvate fermentation to lactate

1. Acetaldehyde:NADP+ oxidoreductase, EC 1.2.1.4
   H2O-c0 + NADP-c0 + Acetaldehyde-c0 => 2 H+-c0 + NADPH-c0 + Acetate-c0  (cytosol)
   Genes: NZ_KI912532_1_1338042_1336594 or NZ_KI912532_1_1972421_1970919
2. 6-Oxohexanoate:NADP oxidoreductase, EC 1.2.1.4
   H2O-c0 + NADP-c0 + 6-Oxohexanoate <=> 2 H+-c0 + NADPH-c0 + Adipate  (cytosol)
   Genes: NZ_KI912532_1_1338042_1336603 or NZ_KI912532_1_1972421_1970919
Subsystem: 1,2-dichloroethane degradation

1. Succinate-semialdehyde:NAD+ oxidoreductase, EC 1.2.1.24
   H2O-c0 + NAD-c0 + 4-Oxobutanoate-c0 => 2 H+-c0 + NADH-c0 + Succinate-c0  (cytosol)
   Genes: NZ_KI912532_1_1338042_1336603 or NZ_KI912532_1_1972421_1970919 Closed in the default model.
Subsystem: 4-aminobutanoate degradation IV

1. Succinate-semialdehyde:NAD+ oxidoreductase, EC 1.2.1.24
   H2O-c0 + NAD-c0 + 4-Oxobutanoate-c0 => 2 H+-c0 + NADH-c0 + Succinate-c0  (cytosol)
   Genes: NZ_KI912532_1_1338042_1336603 or NZ_KI912532_1_1972421_1970919 Closed in the default model.
Subsystem: 4-aminobutanoate degradation I

1. Succinate-semialdehyde:NAD+ oxidoreductase, EC 1.2.1.24
   H2O-c0 + NAD-c0 + 4-Oxobutanoate-c0 => 2 H+-c0 + NADH-c0 + Succinate-c0  (cytosol)
   Genes: NZ_KI912532_1_1338042_1336603 or NZ_KI912532_1_1972421_1970919 Closed in the default model.
Subsystem: N-methylpyrrolidone degradation

1. Succinate-semialdehyde:NADP+ oxidoreductase, EC 1.2.1.79
   H2O-c0 + NADP-c0 + 4-Oxobutanoate-c0 => 2 H+-c0 + NADPH-c0 + Succinate-c0  (cytosol)
   Genes: NZ_KI912532_1_1338042_1336603
2. 5-carboxymethyl-2-hydroxymuconic-semialdehyde:NAD+ oxidoreductase, EC 1.2.1.60
   H2O-c0 + NAD-c0 + 5-Carboxymethyl-2-hydroxymuconic semialdehyde-c0 <=> 2 H+-c0 + NADH-c0 + 5-Carboxymethyl-2-hydroxymuconate-c0  (cytosol)
   Genes: NZ_KI912532_1_1338042_1336603 or NZ_KI912532_1_1972421_1970919
Subsystem: 4-hydroxyphenylacetate degradation

1. Succinate-semialdehyde:NADP+ oxidoreductase, EC 1.2.1.79
   H2O-c0 + NADP-c0 + 4-Oxobutanoate-c0 => 2 H+-c0 + NADPH-c0 + Succinate-c0  (cytosol)
   Genes: NZ_KI912532_1_1338042_1336603
Subsystem: nicotine degradation I (pyridine pathway)

1. Succinate-semialdehyde:NADP+ oxidoreductase, EC 1.2.1.79
   H2O-c0 + NADP-c0 + 4-Oxobutanoate-c0 => 2 H+-c0 + NADPH-c0 + Succinate-c0  (cytosol)
   Genes: NZ_KI912532_1_1338042_1336603
Subsystem: 4-aminobutanoate degradation II

1. Succinate-semialdehyde:NADP+ oxidoreductase, EC 1.2.1.79
   H2O-c0 + NADP-c0 + 4-Oxobutanoate-c0 => 2 H+-c0 + NADPH-c0 + Succinate-c0  (cytosol)
   Genes: NZ_KI912532_1_1338042_1336603
Subsystem: nicotine degradation II (pyrrolidine pathway)

1. Acetyl-CoA:carbon-dioxide ligase (ADP-forming), EC 6.4.1.2
   ATP-c0 + H2CO3-c0 + Acetyl-CoA-c0 => Phosphate-c0 + H+-c0 + ADP-c0 + Malonyl-CoA-c0  (cytosol)
   Genes: (NZ_KI912532_1_1106074_1107603 or NZ_KI912532_1_1892578_1893543 or NZ_KI912532_1_789041_790645) and NZ_KI912532_1_95131_94304
Subsystem: jadomycin biosynthesis

1. D-mannose-6-phosphate aldose-ketose-isomerase, EC 5.3.1.8
   D-mannose-6-phosphate-c0 <=> D-fructose-6-phosphate  (cytosol)
   Genes: NZ_KI912532_1_2814150_2812711
2. D-mannose-6-phosphate aldose-ketose-isomerase, EC 5.3.1.8
   D-mannose-6-phosphate-c0 <=> beta-D-Fructose 6-phosphate-c0  (cytosol)
   Genes: NZ_KI912532_1_2814150_2812711
Subsystem: D-mannose degradation I

1. D-mannose-6-phosphate aldose-ketose-isomerase, EC 5.3.1.8
   D-mannose-6-phosphate-c0 <=> D-fructose-6-phosphate  (cytosol)
   Genes: NZ_KI912532_1_2814150_2812711
2. D-mannose-6-phosphate aldose-ketose-isomerase, EC 5.3.1.8
   D-mannose-6-phosphate-c0 <=> beta-D-Fructose 6-phosphate-c0  (cytosol)
   Genes: NZ_KI912532_1_2814150_2812711
Subsystem: mannitol biosynthesis

1. nitric-oxide:ferricytochrome-c oxidoreductase, EC 1.7.2.1, 1.9.3.2
   2 H+-c0 [cytosol] + Cytochrome c2+-c0 [cytosol] + Nitrite-e0 [extracellular] => Cytochrome c3+-c0 [cytosol] + H2O-e0 [extracellular] + NO [extracellular]
   Genes: NZ_KI912532_1_3582549_3580957
2. Nitrite reductase (NO forming), EC 1.7.2.1, 1.9.3.2
   2 H+-c0 + Nitrite-c0 + Cytochrome c2+-c0 => H2O-c0 + Cytochrome c3+-c0 + NO  (cytosol)
   Genes: NZ_KI912532_1_3582549_3580957
Subsystem: ammonia oxidation II (anaerobic)

1. nitric-oxide:ferricytochrome-c oxidoreductase, EC 1.7.2.1, 1.9.3.2
   2 H+-c0 [cytosol] + Cytochrome c2+-c0 [cytosol] + Nitrite-e0 [extracellular] => Cytochrome c3+-c0 [cytosol] + H2O-e0 [extracellular] + NO [extracellular]
   Genes: NZ_KI912532_1_3582549_3580957
2. Nitrite reductase (NO forming), EC 1.7.2.1, 1.9.3.2
   2 H+-c0 + Nitrite-c0 + Cytochrome c2+-c0 => H2O-c0 + Cytochrome c3+-c0 + NO  (cytosol)
   Genes: NZ_KI912532_1_3582549_3580957
Subsystem: nitrite-dependent anaerobic methane oxidation

1. nitrite:NADP+ oxidoreductase, EC 1.7.1.3, 1.6.6.3
   H+-c0 + NADPH-c0 + Nitrate-c0 => H2O-c0 + Nitrite-c0 + NADP-c0  (cytosol)
   Genes: NZ_KI912532_1_1407206_1406037
2. Nitrite reductase (NAD(P)H), EC 1.7.1.4, 1.6.6.4
   5 H+-c0 + Nitrite-c0 + 3 NADPH-c0 => 2 H2O-c0 + NH3-c0 + 3 NADP-c0  (cytosol)
   Genes: NZ_KI912532_1_1847449_1849848
Subsystem: nitrate reduction V (assimilatory)

1. nitrite:NAD+ oxidoreductase, EC 1.7.1.1, 1.6.6.1
   H+-c0 + NADH-c0 + Nitrate-c0 => H2O-c0 + Nitrite-c0 + NAD-c0  (cytosol)
   Genes: NZ_KI912532_1_1407206_1406037 and NZ_KI912532_1_1543870_1542959 and (NZ_KI912532_1_1669577_1672087 or NZ_KI912532_1_1843302_1845971) and NZ_KI912532_1_1847449_1849848
Subsystem: nitrate reduction II (assimilatory)

1. Succinyl-CoA:acetyl-CoA C-acyltransferase, EC 2.3.1.16
   CoA-c0 + 3-Oxoadipyl-CoA-c0 => Acetyl-CoA-c0 + Succinyl-CoA-c0  (cytosol)
   Genes: NZ_KI912532_1_2268105_2269373
Subsystem: 3-oxoadipate degradation

1. Succinyl-CoA:acetyl-CoA C-acyltransferase, EC 2.3.1.16
   CoA-c0 + 3-Oxoadipyl-CoA-c0 => Acetyl-CoA-c0 + Succinyl-CoA-c0  (cytosol)
   Genes: NZ_KI912532_1_2268105_2269373
Subsystem: 4-methylcatechol degradation (ortho cleavage)

1. sn-Glycerol-3-phosphate:NAD+ 2-oxidoreductase, EC 1.1.1.8
   NAD-c0 + Glycerol-3-phosphate-c0 => H+-c0 + NADH-c0 + Glycerone-phosphate-c0  (cytosol)
   Genes: NZ_KI912532_1_1538115_1539095 Closed in the default model.
2. sn-Glycerol-3-phosphate:NADP+ 2-oxidoreductase, EC 1.1.1.94
   H+-c0 + NADPH-c0 + Glycerone-phosphate-c0 => NADP-c0 + Glycerol-3-phosphate-c0  (cytosol)
   Genes: NZ_KI912532_1_1538115_1539095
Subsystem: CDP-diacylglycerol biosynthesis II

1. sn-Glycerol-3-phosphate:NAD+ 2-oxidoreductase, EC 1.1.1.8
   NAD-c0 + Glycerol-3-phosphate-c0 => H+-c0 + NADH-c0 + Glycerone-phosphate-c0  (cytosol)
   Genes: NZ_KI912532_1_1538115_1539095 Closed in the default model.
2. sn-Glycerol-3-phosphate:NADP+ 2-oxidoreductase, EC 1.1.1.94
   H+-c0 + NADPH-c0 + Glycerone-phosphate-c0 => NADP-c0 + Glycerol-3-phosphate-c0  (cytosol)
   Genes: NZ_KI912532_1_1538115_1539095
Subsystem: CDP-diacylglycerol biosynthesis I

1. sn-Glycerol-3-phosphate:NAD+ 2-oxidoreductase, EC 1.1.1.8
   NAD-c0 + Glycerol-3-phosphate-c0 => H+-c0 + NADH-c0 + Glycerone-phosphate-c0  (cytosol)
   Genes: NZ_KI912532_1_1538115_1539095 Closed in the default model.
2. sn-Glycerol-3-phosphate:NADP+ 2-oxidoreductase, EC 1.1.1.94
   H+-c0 + NADPH-c0 + Glycerone-phosphate-c0 => NADP-c0 + Glycerol-3-phosphate-c0  (cytosol)
   Genes: NZ_KI912532_1_1538115_1539095
Subsystem: CDP-diacylglycerol biosynthesis III

1. sn-Glycerol-3-phosphate:NAD+ 2-oxidoreductase, EC 1.1.1.8
   NAD-c0 + Glycerol-3-phosphate-c0 => H+-c0 + NADH-c0 + Glycerone-phosphate-c0  (cytosol)
   Genes: NZ_KI912532_1_1538115_1539095 Closed in the default model.
Subsystem: glycerol-3-phosphate shuttle

1. sn-Glycerol-3-phosphate:NAD+ 2-oxidoreductase, EC 1.1.1.8
   NAD-c0 + Glycerol-3-phosphate-c0 => H+-c0 + NADH-c0 + Glycerone-phosphate-c0  (cytosol)
   Genes: NZ_KI912532_1_1538115_1539095 Closed in the default model.
Subsystem: phosphatidate biosynthesis (yeast)

1. hydrogen-sulfide:NADP+ oxidoreductase, EC 1.8.2.2
   3 H+-c0 + 3 NADPH-c0 + Sulfite-c0 => 3 H2O-c0 + 3 NADP-c0 + H2S-c0  (cytosol)
   Genes: NZ_KI912532_1_946801_945485
Subsystem: thiosulfate oxidation I (to tetrathionate)

1. GDP-D-mannose:NAD+ 6-oxidoreductase, EC 1.1.1.132
   H2O-c0 + 2 NAD-c0 + GDP-mannose-c0 <=> 3 H+-c0 + 2 NADH-c0 + GDP-D-mannuronate  (cytosol)
   Genes: NZ_KI912532_1_3303492_3302176
Subsystem: alginate biosynthesis I (algal)

1. GDP-D-mannose:NAD+ 6-oxidoreductase, EC 1.1.1.132
   H2O-c0 + 2 NAD-c0 + GDP-mannose-c0 <=> 3 H+-c0 + 2 NADH-c0 + GDP-D-mannuronate  (cytosol)
   Genes: NZ_KI912532_1_3303492_3302176
Subsystem: alginate biosynthesis II (bacterial)

1. L-glutamate:L-cysteine gamma-ligase (ADP-forming), EC 6.3.2.2
   ATP-c0 + L-Glutamate-c0 + L-Cysteine-c0 => Phosphate-c0 + H+-c0 + ADP-c0 + gamma-Glutamylcysteine-c0  (cytosol)
   Genes: NZ_KI912532_1_3031204_3030086
Subsystem: homoglutathione biosynthesis

1. L-glutamate:L-cysteine gamma-ligase (ADP-forming), EC 6.3.2.2
   ATP-c0 + L-Glutamate-c0 + L-Cysteine-c0 => Phosphate-c0 + H+-c0 + ADP-c0 + gamma-Glutamylcysteine-c0  (cytosol)
   Genes: NZ_KI912532_1_3031204_3030086
Subsystem: ergothioneine biosynthesis I (bacteria)

1. L-Cysteine:2-oxoglutarate aminotransferase, EC 2.6.1.1, 2.6.1.57, 2.6.1.27
   2-Oxoglutarate-c0 + L-Cysteine-c0 <=> L-Glutamate-c0 + Mercaptopyruvate-c0  (cytosol)
   Genes: NZ_KI912532_1_2686672_2685488
Subsystem: L-cysteine degradation III

1. O3-acetyl-L-serine:hydrogen-sulfide 2-amino-2-carboxyethyltransferase, EC 2.5.1.47
   O-Acetyl-L-serine-c0 + H2S-c0 => Acetate-c0 + L-Cysteine-c0  (cytosol)
   Genes: NZ_KI912532_1_3300241_3299729 or NZ_KI912532_1_979589_978666
Subsystem: L-cysteine biosynthesis VIII (Thermococcus kodakarensis)

1. L-cysteinylglycine dipeptidase, EC 3.4.11.1, 3.4.1.1
   H2O-c0 + Cys-Gly-c0 => Glycine-c0 + L-Cysteine-c0  (cytosol)
   Genes: NZ_KI912532_1_2873919_2872486 or NZ_KI912532_1_3450487_3451974
2. rxn12003, EC 3.4.11.1, 3.4.1.1
   H2O-c0 + R-S-Cysteinylglycine <=> H+-c0 + Glycine-c0 + R-S-Alanine  (cytosol)
   Genes: NZ_KI912532_1_3450487_3451974
Subsystem: PWY3

1. L-cysteine hydrogen-sulfide-lyase (adding sulfite; L-cysteate-forming), EC 4.4.1.10
   L-Cysteine-c0 + Sulfite-c0 => H+-c0 + H2S-c0 + L-Cysteate-c0  (cytosol)
   Genes: NZ_KI912532_1_3148515_3149783 or NZ_KI912532_1_89963_88911
Subsystem: PWY-8359

1. N-Carbamoyl-beta-alanine amidohydrolase, EC 3.5.1.6
   H2O-c0 + 2 H+-c0 + 3-Ureidopropanoate-c0 => CO2-c0 + NH3-c0 + beta-Alanine-c0  (cytosol)
   Genes: NZ_KI912532_1_1831472_1832281
Subsystem: uracil degradation I (reductive)

1. N-Carbamoyl-beta-alanine amidohydrolase, EC 3.5.1.6
   H2O-c0 + 2 H+-c0 + 3-Ureidopropanoate-c0 => CO2-c0 + NH3-c0 + beta-Alanine-c0  (cytosol)
   Genes: NZ_KI912532_1_1831472_1832281
Subsystem: thymine degradation

1. 5,10-Methylenetetrahydrofolate:glycine hydroxymethyltransferase, EC 2.1.2.1
   H2O-c0 + Glycine-c0 + 5-10-Methylenetetrahydrofolate <=> L-Serine-c0 + Tetrahydrofolate  (cytosol)
   Genes: NZ_KI912532_1_1529234_1530475
2. 5,10-methylenetetrahydromethanopterin:glycine hydroxymethyltransferase, EC 2.1.2.1
   L-Serine-c0 + H4MPT-c0 => H2O-c0 + Glycine-c0 + 5,10-Methylenetetrahydromethanopterin  (cytosol)
   Genes: NZ_KI912532_1_1529234_1530475 Closed in the default model.
Subsystem: glycine biosynthesis I

1. 5,10-Methylenetetrahydrofolate:glycine hydroxymethyltransferase, EC 2.1.2.1
   H2O-c0 + Glycine-c0 + 5-10-Methylenetetrahydrofolate <=> L-Serine-c0 + Tetrahydrofolate  (cytosol)
   Genes: NZ_KI912532_1_1529234_1530475
2. 5,10-methylenetetrahydromethanopterin:glycine hydroxymethyltransferase, EC 2.1.2.1
   L-Serine-c0 + H4MPT-c0 => H2O-c0 + Glycine-c0 + 5,10-Methylenetetrahydromethanopterin  (cytosol)
   Genes: NZ_KI912532_1_1529234_1530475 Closed in the default model.
Subsystem: glycine betaine degradation II (mammalian)

1. 5-Methyltetrahydrofolate:L-homocysteine S-methyltransferase, EC 2.1.1.13
   Homocysteine-c0 + 5-Methyltetrahydrofolate-c0 => L-Methionine-c0 + Tetrahydrofolate  (cytosol)
   Genes: NZ_KI912532_1_830171_833677
2. 5-methyltetrahydropteroyltri-L-glutamate:L-selenohomocysteine Se-methyltransferase, EC 2.1.1.13
   5-Methyltetrahydropteroyltri-L-glutamate-c0 + Selenohomocysteine-c0 <=> Tetrahydropteroyltri-L-glutamate-c0 + Selenomethionine-c0  (cytosol)
   Genes: NZ_KI912532_1_830171_833677
Subsystem: L-methionine salvage from L-homocysteine

1. chorismate pyruvate-lyase (amino-accepting; anthranilate-forming), EC 4.1.3.27
   NH3-c0 + Chorismate-c0 => H2O-c0 + H+-c0 + Pyruvate-c0 + Anthranilate-c0  (cytosol)
   Genes: NZ_KI912532_1_1706145_1707605 and NZ_KI912532_1_1708817_1709380
2. Chorismate pyruvate-lyase (amino-accepting), EC 4.1.3.27
   L-Glutamine-c0 + Chorismate-c0 => H+-c0 + Pyruvate-c0 + L-Glutamate-c0 + Anthranilate-c0  (cytosol)
   Genes: NZ_KI912532_1_1706145_1707605 and NZ_KI912532_1_1708817_1709380
Subsystem: acridone alkaloid biosynthesis

1. chorismate pyruvate-lyase (amino-accepting; anthranilate-forming), EC 4.1.3.27
   NH3-c0 + Chorismate-c0 => H2O-c0 + H+-c0 + Pyruvate-c0 + Anthranilate-c0  (cytosol)
   Genes: NZ_KI912532_1_1706145_1707605 and NZ_KI912532_1_1708817_1709380
2. Chorismate pyruvate-lyase (amino-accepting), EC 4.1.3.27
   L-Glutamine-c0 + Chorismate-c0 => H+-c0 + Pyruvate-c0 + L-Glutamate-c0 + Anthranilate-c0  (cytosol)
   Genes: NZ_KI912532_1_1706145_1707605 and NZ_KI912532_1_1708817_1709380
Subsystem: 4-hydroxy-2(1H)-quinolone biosynthesis

1. glycerol:NAD+ 2-oxidoreductase, EC 1.1.1.6
   NAD-c0 + Glycerol-c0 <=> H+-c0 + NADH-c0 + Glycerone-c0  (cytosol)
   Genes: NZ_KI912532_1_1578442_1579611
2. ATP:glycerone phosphotransferase, EC 2.7.1.29
   ATP-c0 + Glycerone-c0 => H+-c0 + ADP-c0 + Glycerone-phosphate-c0  (cytosol)
Subsystem: glycerol degradation II

1. glycerol:NAD+ 2-oxidoreductase, EC 1.1.1.6
   NAD-c0 + Glycerol-c0 <=> H+-c0 + NADH-c0 + Glycerone-c0  (cytosol)
   Genes: NZ_KI912532_1_1578442_1579611
Subsystem: glycerol degradation V

1. ATP:D-ribose-5-phosphate diphosphotransferase, EC 2.7.6.1
   ATP-c0 + ribose-5-phosphate => H+-c0 + AMP-c0 + PRPP-c0  (cytosol)
   Genes: NZ_KI912532_1_1351672_1350734
2. ATP:D-ribose-5-phosphate diphosphotransferase, EC 2.7.6.1
   ATP-c0 + alpha-D-Ribose 5-phosphate-c0 => H+-c0 + AMP-c0 + PRPP-c0  (cytosol)
   Genes: NZ_KI912532_1_1351672_1350734
Subsystem: PRPP biosynthesis

1. Uridine ribohydrolase, EC 3.2.2.3
   H2O-c0 + Uridine-c0 <=> Uracil-c0 + D-Ribose-c0  (cytosol)
   Genes: NZ_KI912532_1_2619695_2621293 or NZ_KI912532_1_49887_51632
2. Uridine ribohydrolase, EC 3.2.2.3
   H2O-c0 + Uridine-c0 <=> Uracil-c0 + beta-D-Ribofuranose  (cytosol)
   Genes: NZ_KI912532_1_2619695_2621293 or NZ_KI912532_1_49887_51632
Subsystem: pyrimidine ribonucleosides salvage II

1. Uridine ribohydrolase, EC 3.2.2.3
   H2O-c0 + Uridine-c0 <=> Uracil-c0 + D-Ribose-c0  (cytosol)
   Genes: NZ_KI912532_1_2619695_2621293 or NZ_KI912532_1_49887_51632
2. Uridine ribohydrolase, EC 3.2.2.3
   H2O-c0 + Uridine-c0 <=> Uracil-c0 + beta-D-Ribofuranose  (cytosol)
   Genes: NZ_KI912532_1_2619695_2621293 or NZ_KI912532_1_49887_51632
Subsystem: pyrimidine ribonucleosides salvage III

1. L-Citrulline:L-aspartate ligase (AMP-forming), EC 6.3.4.5
   ATP-c0 + L-Aspartate-c0 + Citrulline-c0 => PPi-c0 + 2 H+-c0 + AMP-c0 + L-Argininosuccinate-c0  (cytosol)
   Genes: NZ_KI912532_1_2081739_2082914
2. 2-(Nomega-L-arginino)succinate arginine-lyase (fumarate-forming), EC 4.3.2.1
   L-Argininosuccinate-c0 <=> Fumarate-c0 + L-Arginine-c0  (cytosol)
   Genes: NZ_KI912532_1_1426874_1425516
Subsystem: nitric oxide biosynthesis II (mammals)

1. L-Citrulline:L-aspartate ligase (AMP-forming), EC 6.3.4.5
   ATP-c0 + L-Aspartate-c0 + Citrulline-c0 => PPi-c0 + 2 H+-c0 + AMP-c0 + L-Argininosuccinate-c0  (cytosol)
   Genes: NZ_KI912532_1_2081739_2082914
2. 2-(Nomega-L-arginino)succinate arginine-lyase (fumarate-forming), EC 4.3.2.1
   L-Argininosuccinate-c0 <=> Fumarate-c0 + L-Arginine-c0  (cytosol)
   Genes: NZ_KI912532_1_1426874_1425516
Subsystem: canavanine biosynthesis

1. N-Carbamoylputrescine amidohydrolase, EC 3.5.1.53
   H2O-c0 + 2 H+-c0 + N-Carbamoylputrescine-c0 => CO2-c0 + NH3-c0 + Putrescine-c0  (cytosol)
   Genes: NZ_KI912532_1_1831472_1832281
Subsystem: L-arginine degradation IV (arginine decarboxylase/agmatine deiminase pathway)

1. N-Carbamoylputrescine amidohydrolase, EC 3.5.1.53
   H2O-c0 + 2 H+-c0 + N-Carbamoylputrescine-c0 => CO2-c0 + NH3-c0 + Putrescine-c0  (cytosol)
   Genes: NZ_KI912532_1_1831472_1832281
Subsystem: putrescine biosynthesis II

1. Butanoate:CoA ligase (AMP-forming), EC 6.2.1.3
   ATP-c0 + CoA-c0 + Butyrate => PPi-c0 + H+-c0 + AMP-c0 + Butyryl-CoA-c0  (cytosol)
   Genes: NZ_KI912532_1_2278586_2280244 or NZ_KI912532_1_615450_613840
Subsystem: cannabinoid biosynthesis

1. Butanoyl-CoA:acetate CoA-transferase, EC 2.8.3.1, 2.8.3.8
   Acetate-c0 + Butyryl-CoA-c0 <=> Acetyl-CoA-c0 + Butyrate  (cytosol)
   Genes: NZ_KI912532_1_441467_439833
Subsystem: AC-BUT-COATRANS

1. 4-hydroxybenzaldehyde:NAD+ oxidoreductase, EC 1.2.1.28
   H2O-c0 + NAD-c0 + p-Hydroxybenzaldehyde-c0 <=> 2 H+-c0 + NADH-c0 + 4-Hydroxybenzoate-c0  (cytosol)
   Genes: NZ_KI912532_1_1338042_1336603 or NZ_KI912532_1_1972421_1970919
2. 3-hydroxybenzaldehyde:NAD+ oxidoreductase, EC 1.2.1.28
   H2O-c0 + NAD-c0 + 3-Hydroxybenzaldehyde <=> 2 H+-c0 + NADH-c0 + 3-Hydroxybenzoate  (cytosol)
   Genes: NZ_KI912532_1_1338042_1336603 or NZ_KI912532_1_1972421_1970919
Subsystem: 4-hydroxymandelate degradation

1. 4-hydroxybenzaldehyde:NAD+ oxidoreductase, EC 1.2.1.28
   H2O-c0 + NAD-c0 + p-Hydroxybenzaldehyde-c0 <=> 2 H+-c0 + NADH-c0 + 4-Hydroxybenzoate-c0  (cytosol)
   Genes: NZ_KI912532_1_1338042_1336603 or NZ_KI912532_1_1972421_1970919
2. 3-hydroxybenzaldehyde:NAD+ oxidoreductase, EC 1.2.1.28
   H2O-c0 + NAD-c0 + 3-Hydroxybenzaldehyde <=> 2 H+-c0 + NADH-c0 + 3-Hydroxybenzoate  (cytosol)
   Genes: NZ_KI912532_1_1338042_1336603 or NZ_KI912532_1_1972421_1970919
Subsystem: 4-hydroxybenzoate biosynthesis IV (plants)

1. chorismate pyruvate-lyase (4-hydroxybenzoate-forming), EC 4.1.3.40
   Chorismate-c0 => Pyruvate-c0 + 4-Hydroxybenzoate-c0  (cytosol)
   Genes: NZ_KI912532_1_3559748_3559221
Subsystem: 4-hydroxybenzoate biosynthesis II (bacteria)

1. chorismate pyruvate-lyase (4-hydroxybenzoate-forming), EC 4.1.3.40
   Chorismate-c0 => Pyruvate-c0 + 4-Hydroxybenzoate-c0  (cytosol)
   Genes: NZ_KI912532_1_3559748_3559221
2. 2-amino-4-hydroxy-6-(D-erythro-1,2,3-trihydroxypropyl)-7,8-dihydropteridine glycolaldehyde-lyase, EC 4.1.2.25
   Dihydroneopterin-c0 => Glycolaldehyde-c0 + 6-hydroxymethyl dihydropterin-c0  (cytosol)
Subsystem: tetrahydromethanopterin biosynthesis

1. chorismate pyruvate-lyase (4-hydroxybenzoate-forming), EC 4.1.3.40
   Chorismate-c0 => Pyruvate-c0 + 4-Hydroxybenzoate-c0  (cytosol)
   Genes: NZ_KI912532_1_3559748_3559221
Subsystem: phenolphthiocerol biosynthesis

1. chorismate pyruvate-lyase (4-hydroxybenzoate-forming), EC 4.1.3.40
   Chorismate-c0 => Pyruvate-c0 + 4-Hydroxybenzoate-c0  (cytosol)
   Genes: NZ_KI912532_1_3559748_3559221
Subsystem: p-HBAD biosynthesis

1. chorismate pyruvate-lyase (4-hydroxybenzoate-forming), EC 4.1.3.40
   Chorismate-c0 => Pyruvate-c0 + 4-Hydroxybenzoate-c0  (cytosol)
   Genes: NZ_KI912532_1_3559748_3559221
Subsystem: polybrominated phenols biosynthesis

1. chorismate pyruvate-lyase (4-hydroxybenzoate-forming), EC 4.1.3.40
   Chorismate-c0 => Pyruvate-c0 + 4-Hydroxybenzoate-c0  (cytosol)
   Genes: NZ_KI912532_1_3559748_3559221
Subsystem: polybrominated dihydroxylated diphenyl ethers biosynthesis

1. chorismate pyruvate-lyase (4-hydroxybenzoate-forming), EC 4.1.3.40
   Chorismate-c0 => Pyruvate-c0 + 4-Hydroxybenzoate-c0  (cytosol)
   Genes: NZ_KI912532_1_3559748_3559221
Subsystem: spongiadioxin C biosynthesis

1. ATP:D-mannose 6-phosphotransferase, EC 2.7.1.7
   ATP-c0 + D-Mannose-c0 => H+-c0 + ADP-c0 + D-mannose-6-phosphate-c0  (cytosol)
   Genes: NZ_KI912532_1_1518176_1517277 or NZ_KI912532_1_839601_840488
Subsystem: CMP-2-keto-3-deoxy-D-glycero-D-galacto-nononate biosynthesis

1. (S)-3-hydroxy-3-methylglutaryl-CoA acetoacetate-lyase (acetyl-CoA-forming), EC 4.1.3.4
   HMG-CoA => Acetyl-CoA-c0 + Acetoacetate-c0  (cytosol)
   Genes: NZ_KI912532_1_793776_794672
2. 3-hydroxy-3-(4-methylpent-3-en-1-yl)glutaryl-CoA acetate-lyase (7-methyl-3-oxooct-6-enoyl-CoA-forming), EC 4.1.3.4
   3-Hydroxy-3-(4-methylpent-3-en-1-yl)glutaryl-CoA <=> Acetate-c0 + 7-Methyl-3-oxo-6-octenoyl-CoA  (cytosol)
   Genes: NZ_KI912532_1_793776_794672
Subsystem: mevalonate degradation

1. UDP-glucuronate 4-epimerase, EC 5.1.3.6
   UDPglucuronate-c0 <=> UDPgalacturonate-c0  (cytosol)
   Genes: NZ_KI912532_1_1186581_1185583
Subsystem: UDP-alpha-D-galacturonate biosynthesis I (from UDP-D-glucuronate)

1. UDP-glucuronate 4-epimerase, EC 5.1.3.6
   UDPglucuronate-c0 <=> UDPgalacturonate-c0  (cytosol)
   Genes: NZ_KI912532_1_1186581_1185583
Subsystem: L-ascorbate biosynthesis V (euglena, D-galacturonate pathway)

1. D-Glycerate:NAD+ 2-oxidoreductase, EC 1.1.1.81
   NAD-c0 + Glycerate-c0 <=> H+-c0 + NADH-c0 + Hydroxypyruvate-c0  (cytosol)
   Genes: NZ_KI912532_1_240290_239343
2. D-Glycerate:NADP+ 2-oxidoreductase, EC 1.1.1.81
   NADP-c0 + Glycerate-c0 => H+-c0 + NADPH-c0 + Hydroxypyruvate-c0  (cytosol)
   Genes: NZ_KI912532_1_240290_239343 Closed in the default model.
Subsystem: L-serine biosynthesis II

1. Carbamoyl-phosphate:L-ornithine carbamoyltransferase, EC 2.1.3.3
   Carbamoylphosphate-c0 + Ornithine-c0 => Phosphate-c0 + H+-c0 + Citrulline-c0  (cytosol)
Subsystem: L-citrulline degradation

1. Carbamoyl-phosphate:L-ornithine carbamoyltransferase, EC 2.1.3.3
   Carbamoylphosphate-c0 + Ornithine-c0 => Phosphate-c0 + H+-c0 + Citrulline-c0  (cytosol)
Subsystem: ARGDEGRAD-PWY2

1. S-methyl-5'-thioadenosine:phosphate S-methyl-5-thio-alpha-D-ribosyl-transferase, EC 2.4.2.28
   Phosphate-c0 + 5-Methylthioadenosine-c0 <=> Adenine-c0 + methylthioribose-1-phosphate-c0  (cytosol)
   Genes: NZ_KI912532_1_2317037_2317753
2. 5-deoxyadenosine phosphorylase, EC 2.4.2.28
   Phosphate-c0 + 5'-Deoxyadenosine-c0 => Adenine-c0 + 5-Deoxyribose-1-phosphate  (cytosol)
   Genes: NZ_KI912532_1_2317037_2317753
Subsystem: S-methyl-5'-thioadenosine degradation II

1. UDP-L-arabinose 4-epimerase, EC 5.1.3.5
   UDP-L-arabinose-c0 <=> UDP-xylose-c0  (cytosol)
   Genes: NZ_KI912532_1_1341157_1342161
Subsystem: UDP-beta-L-arabinose biosynthesis I (from UDP-alpha-D-xylose)

1. 2,3-bisphospho-D-glycerate 2-phosphohydrolase, EC 5.4.2.11, 3.1.3.13
   H2O-c0 + DPG-c0 => Phosphate-c0 + 2 H+-c0 + 3-Phosphoglycerate-c0  (cytosol)
2. 2-Phospho-D-glycerate 2,3-phosphomutase, EC 5.4.2.12
   2-Phospho-D-glycerate-c0 <=> 3-Phosphoglycerate-c0  (cytosol)
   Genes: NZ_KI912532_1_602523_600925
Subsystem: Rapoport-Luebering glycolytic shunt

1. Succinyl-CoA:oxalate CoA-transferase, EC 2.8.3.2
   H+-c0 + Oxalate-c0 + Succinyl-CoA-c0 <=> Succinate-c0 + Oxalyl-CoA-c0  (cytosol)
   Genes: NZ_KI912532_1_3487556_3486393
Subsystem: oxalate degradation II

1. Succinyl-CoA:oxalate CoA-transferase, EC 2.8.3.2
   H+-c0 + Oxalate-c0 + Succinyl-CoA-c0 <=> Succinate-c0 + Oxalyl-CoA-c0  (cytosol)
   Genes: NZ_KI912532_1_3487556_3486393
Subsystem: oxalate degradation III

1. 5,10-Methenyltetrahydrofolate 5-hydrolase (decyclizing), EC 3.5.4.9
   H2O-c0 + 5-10-Methenyltetrahydrofolate-c0 <=> H+-c0 + 10-Formyltetrahydrofolate-c0  (cytosol)
   Genes: NZ_KI912532_1_446050_445202
Subsystem: L-histidine degradation III

1. 5,10-Methenyltetrahydrofolate 5-hydrolase (decyclizing), EC 3.5.4.9
   H2O-c0 + 5-10-Methenyltetrahydrofolate-c0 <=> H+-c0 + 10-Formyltetrahydrofolate-c0  (cytosol)
   Genes: NZ_KI912532_1_446050_445202
2. 10-Formyltetrahydrofolate:5'-phosphoribosylglycinamide formyltransferase, EC 2.1.2.2
   10-Formyltetrahydrofolate-c0 + GAR-c0 <=> H+-c0 + Tetrahydrofolate + N-Formyl-GAR-c0  (cytosol)
   Genes: NZ_KI912532_1_3514565_3513996
Subsystem: tetrahydrofolate salvage from 5,10-methenyltetrahydrofolate

1. GPPSYN-RXN, EC 2.5.1.1
   Isopentenyldiphosphate-c0 + DMAPP-c0 <=> PPi-c0 + H+-c0 + Geranyldiphosphate-c0  (cytosol)
   Genes: NZ_KI912532_1_3431477_3432358
Subsystem: geranyl diphosphate biosynthesis

1. GPPSYN-RXN, EC 2.5.1.1
   Isopentenyldiphosphate-c0 + DMAPP-c0 <=> PPi-c0 + H+-c0 + Geranyldiphosphate-c0  (cytosol)
   Genes: NZ_KI912532_1_3431477_3432358
2. Geranyl-diphosphate:isopentenyl-diphosphate geranyltrans-transferase, EC 2.5.1.10
   Isopentenyldiphosphate-c0 + Geranyldiphosphate-c0 => PPi-c0 + H+-c0 + Farnesyldiphosphate-c0  (cytosol)
   Genes: NZ_KI912532_1_3431495_3432334
Subsystem: trans, trans-farnesyl diphosphate biosynthesis